Microbial metabolism in diverse environments - Colwellia sp. Arc7-635 (part 1 of 2)
KEGG pathway cov01120
Organism: Colwellia sp. Arc7-635 (Prokaryotes > Bacteria > other Gammaproteobacteria > Colwellia)
Projected from a reference pathway through KEGG orthologs, so not all of it need apply to this organism.
Class: Pathway map

Pentose phosphate pathway (Pentose phosphate cycle) (module M00004, complete in this genome):
1) beta-D-Glucose 6-phosphate <=> D-Glucono-1,5-lactone 6-phosphate. beta-D-Glucose 6-phosphate + NADP+ <=> D-Glucono-1,5-lactone 6-phosphate + NADPH + H+ (R02736, EC 1.1.1.363, 1.1.1.49). Catalysed by glucose-6-phosphate 1-dehydrogenase: zwf (EKO29_10785). Alternatively: beta-D-Glucose 6-phosphate + NAD+ <=> D-Glucono-1,5-lactone 6-phosphate + NADH + H+ (R10907, EC 1.1.1.363). Catalysed by glucose-6-phosphate 1-dehydrogenase: zwf.
2) D-Glucono-1,5-lactone 6-phosphate <=> 6-Phospho-D-gluconate. D-Glucono-1,5-lactone 6-phosphate + H2O <=> 6-Phospho-D-gluconate (R02035, EC 3.1.1.31). Catalysed by 6-phosphogluconolactonase: pgl (EKO29_10780).
3) 6-Phospho-D-gluconate <=> D-Ribulose 5-phosphate. 6-Phospho-D-gluconate + NADP+ <=> D-Ribulose 5-phosphate + CO2 + NADPH + H+ (R01528, EC 1.1.1.44). Catalysed by 6-phosphogluconate dehydrogenase: gndA (EKO29_09525). Alternatively: 6-Phospho-D-gluconate + NAD+ <=> D-Ribulose 5-phosphate + CO2 + NADH + H+ (R10221, EC 1.1.1.343). Catalysed by 6-phosphogluconate dehydrogenase: gndA.
4) D-Ribulose 5-phosphate <=> D-Xylulose 5-phosphate (R01529, EC 5.1.3.1). Catalysed by ribulose-phosphate 3-epimerase: EKO29_01955.
5) From the product of step 3: D-Ribulose 5-phosphate <=> D-Ribose 5-phosphate. D-Ribose 5-phosphate <=> D-Ribulose 5-phosphate (R01056, EC 5.3.1.6). Catalysed by ribose 5-phosphate isomerase A: rpiA (EKO29_16665).
6) D-Ribose 5-phosphate + D-Xylulose 5-phosphate <=> Sedoheptulose 7-phosphate + D-Glyceraldehyde 3-phosphate. Sedoheptulose 7-phosphate + D-Glyceraldehyde 3-phosphate <=> D-Ribose 5-phosphate + D-Xylulose 5-phosphate (R01641, EC 2.2.1.1). Catalysed by transketolase: tkt (EKO29_17035).
7) Sedoheptulose 7-phosphate + D-Glyceraldehyde 3-phosphate <=> D-Erythrose 4-phosphate + D-Fructose 6-phosphate (R08575, EC 2.2.1.2). Catalysed by transaldolase: tal (EKO29_15190).
8) D-Erythrose 4-phosphate + D-Xylulose 5-phosphate <=> D-Fructose 6-phosphate + D-Glyceraldehyde 3-phosphate. D-Fructose 6-phosphate + D-Glyceraldehyde 3-phosphate <=> D-Erythrose 4-phosphate + D-Xylulose 5-phosphate (R01067, EC 2.2.1.1). Catalysed by transketolase: tkt.
9) D-Fructose 6-phosphate <=> alpha-D-Glucose 6-phosphate. alpha-D-Glucose 6-phosphate <=> D-Fructose 6-phosphate (R13199, EC 5.3.1.9). Catalysed by glucose-6-phosphate isomerase: EKO29_05875, EKO29_06280, EKO29_16515.
10) alpha-D-Glucose 6-phosphate <=> beta-D-Glucose 6-phosphate (R02739, EC 5.1.3.15, 5.3.1.9). Catalysed by glucose-6-phosphate 1-epimerase: EKO29_15580; glucose-6-phosphate isomerase: EKO29_05875, EKO29_06280, EKO29_16515.

Methylcitrate cycle (module M00982, complete in this genome):
1) Oxaloacetate + Propanoyl-CoA <=> 2-Methylcitrate. 2-Methylcitrate + CoA <=> Propanoyl-CoA + Oxaloacetate + H2O (R00931, EC 2.3.3.5). Catalysed by 2-methylcitrate synthase: EKO29_11955.
2) 2-Methylcitrate <=> 2-Methyl-trans-aconitate. 2-Methylcitrate <=> 2-Methyl-trans-aconitate + H2O (R11263, EC 4.2.1.117). Catalysed by 2-methylcitrate dehydratase (2-methyl-trans-aconitate forming): acnD (EKO29_11950).
3) 2-Methyl-trans-aconitate <=> (Z)-But-2-ene-1,2,3-tricarboxylate (R11264, EC 5.3.3.-). Catalysed by 2-methylaconitate isomerase: prpF (EKO29_11945).
4) (Z)-But-2-ene-1,2,3-tricarboxylate <=> (2S,3R)-3-Hydroxybutane-1,2,3-tricarboxylate. (2S,3R)-3-Hydroxybutane-1,2,3-tricarboxylate <=> (Z)-But-2-ene-1,2,3-tricarboxylate + H2O (R04425, EC 4.2.1.99). Catalysed by aconitate hydratase 2 / 2-methylisocitrate dehydratase: acnB (EKO29_17850), EKO29_17855.
5) (2S,3R)-3-Hydroxybutane-1,2,3-tricarboxylate <=> Succinate. (2S,3R)-3-Hydroxybutane-1,2,3-tricarboxylate <=> Pyruvate + Succinate (R00409, EC 4.1.3.30). Catalysed by isocitrate/methylisocitrate lyase: EKO29_17085; methylisocitrate lyase: EKO29_11960.
6) Succinate <=> Fumarate. Quinone + Succinate <=> Hydroquinone + Fumarate (R02164, EC 1.3.5.1). Catalysed by succinate dehydrogenase flavoprotein subunit: EKO29_09000; succinate dehydrogenase iron-sulfur subunit: EKO29_09005; succinate dehydrogenase cytochrome b subunit: sdhC (EKO29_08990); succinate dehydrogenase membrane anchor subunit: sdhD (EKO29_08995).
7) Fumarate <=> (S)-Malate. (S)-Malate <=> Fumarate + H2O (R01082, EC 4.2.1.2). Catalysed by fumarate hydratase, class I: EKO29_05360; fumarate hydratase, class II: EKO29_11635.
8) (S)-Malate <=> Oxaloacetate. (S)-Malate + NAD+ <=> Oxaloacetate + NADH + H+ (R00342, EC 1.1.1.37). Catalysed by malate dehydrogenase: EKO29_18075.

Denitrification, nitrate => nitrogen (module M00529, complete in this genome):
1) Nitrate <=> Nitrite. Nitrite + Acceptor + H2O <=> Nitrate + Reduced acceptor (R00798, EC 1.7.99.-). Catalysed by assimilatory nitrate reductase catalytic subunit: EKO29_04415; nitrate reductase (cytochrome): napA (EKO29_14365); nitrate reductase (cytochrome), electron transfer subunit: EKO29_14360.
* Alternative to step 1: Nitrate => Nitrite. 2 Ferrocytochrome + Nitrate <=> 2 Ferricytochrome + Nitrite + H2O (R03071, EC 1.9.6.1). Catalysed by nitrate reductase (cytochrome): napA.
2) Nitrite <=> Nitric oxide. Nitric oxide + H2O + Ferricytochrome c <=> Nitrite + Ferrocytochrome c + H+ (R00783, EC 1.7.2.1). Catalysed by nitrite reductase (NO-forming): nirK (EKO29_07320); nitrite reductase (NO-forming) / hydroxylamine reductase: EKO29_07065. Alternatively: Nitric oxide + H2O + Oxidized azurin <=> Nitrite + Reduced azurin + H+ (R00785, EC 1.7.2.1). Catalysed by nitrite reductase (NO-forming): nirK; nitrite reductase (NO-forming) / hydroxylamine reductase: EKO29_07065.
3) Nitric oxide <=> Nitrous oxide. 2 Nitric oxide + 2 Ferrocytochrome c + 2 H+ <=> Nitrous oxide + 2 Ferricytochrome c + H2O (R00294, EC 1.7.2.5). Catalysed by nitric oxide reductase subunit C: EKO29_07110; nitric oxide reductase subunit B: EKO29_07115.
4) Nitrous oxide <=> Nitrogen. Nitrogen + 2 Ferricytochrome c + H2O <=> Nitrous oxide + 2 Ferrocytochrome c + 2 H+ (R02804, EC 1.7.2.4). Catalysed by nitrous-oxide reductase: EKO29_18770.

Entner-Doudoroff pathway, glucose-6P => glyceraldehyde-3P + pyruvate (module M00008, complete in this genome):
1) beta-D-Glucose 6-phosphate <=> D-Glucono-1,5-lactone 6-phosphate. Reaction R02736 (zwf), as in step 1 of module M00004.
2) D-Glucono-1,5-lactone 6-phosphate <=> 6-Phospho-D-gluconate. Reaction R02035 (pgl), as in step 2 of module M00004.
3) 6-Phospho-D-gluconate <=> 2-Dehydro-3-deoxy-6-phospho-D-gluconate. 6-Phospho-D-gluconate <=> 2-Dehydro-3-deoxy-6-phospho-D-gluconate + H2O (R02036, EC 4.2.1.12). Catalysed by phosphogluconate dehydratase: EKO29_10775.
4) 2-Dehydro-3-deoxy-6-phospho-D-gluconate <=> D-Glyceraldehyde 3-phosphate + Pyruvate (R05605, EC 4.1.2.14). Catalysed by 2-dehydro-3-deoxyphosphogluconate aldolase / (4S)-4-hydroxy-2-oxoglutarate aldolase: eda (EKO29_05480), EKO29_10765.

Assimilatory sulfate reduction, sulfate => H2S (module M00176, complete in this genome):
1) Sulfate <=> Adenylyl sulfate. ATP + Sulfate <=> Diphosphate + Adenylyl sulfate (R00529, EC 2.7.7.4). Catalysed by sulfate adenylyltransferase subunit 1: cysN (EKO29_16505); sulfate adenylyltransferase subunit 2: cysD (EKO29_16510).
2) Adenylyl sulfate <=> 3'-Phosphoadenylyl sulfate. ATP + Adenylyl sulfate <=> ADP + 3'-Phosphoadenylyl sulfate (R00509, EC 2.7.1.25). Catalysed by adenylylsulfate kinase: cysC (EKO29_16495).
3) 3'-Phosphoadenylyl sulfate <=> Sulfite. Thioredoxin + 3'-Phosphoadenylyl sulfate <=> Thioredoxin disulfide + Sulfite + Adenosine 3',5'-bisphosphate (R02021, EC 1.8.4.8). Catalysed by phosphoadenosine phosphosulfate reductase: EKO29_02895.
4) Sulfite <=> Hydrogen sulfide. Hydrogen sulfide + 3 NADP+ + 3 H2O <=> Sulfite + 3 NADPH + 3 H+ (R00858, EC 1.8.1.2). Catalysed by sulfite reductase (NADPH) flavoprotein alpha-component: EKO29_02885; sulfite reductase (NADPH) hemoprotein beta-component: cysI (EKO29_02890).

Phosphate acetyltransferase-acetate kinase pathway, acetyl-CoA => acetate (module M00579, complete in this genome):
1) Acetyl-CoA <=> Acetyl phosphate. Acetyl-CoA + Orthophosphate <=> CoA + Acetyl phosphate (R00230, EC 2.3.1.8). Catalysed by phosphate acetyltransferase: EKO29_09235.
2) Acetyl phosphate <=> Acetate. ATP + Acetate <=> ADP + Acetyl phosphate (R00315, EC 2.7.2.1). Catalysed by acetate kinase: EKO29_09240.

Reductive pentose phosphate cycle (Calvin cycle) (module M00165, partly present):
1) CO2 + D-Ribulose 1,5-bisphosphate <=> 3-Phospho-D-glycerate. Reaction R00024. No gene is listed for this step.
2) 3-Phospho-D-glycerate <=> 3-Phospho-D-glyceroyl phosphate. ATP + 3-Phospho-D-glycerate <=> ADP + 3-Phospho-D-glyceroyl phosphate (R01512, EC 2.7.2.3). Catalysed by phosphoglycerate kinase: EKO29_17045.
3) 3-Phospho-D-glyceroyl phosphate <=> D-Glyceraldehyde 3-phosphate. D-Glyceraldehyde 3-phosphate + Orthophosphate + NAD+ <=> 3-Phospho-D-glyceroyl phosphate + NADH + H+ (R01061, EC 1.2.1.12). Catalysed by glyceraldehyde 3-phosphate dehydrogenase (phosphorylating): gap (EKO29_09520), EKO29_09535.
4) D-Glyceraldehyde 3-phosphate <=> Glycerone phosphate (R01015, EC 5.3.1.1). Catalysed by triosephosphate isomerase (TIM): EKO29_06375.
5) D-Glyceraldehyde 3-phosphate + Glycerone phosphate <=> D-Fructose 1,6-bisphosphate. D-Fructose 1,6-bisphosphate <=> Glycerone phosphate + D-Glyceraldehyde 3-phosphate (R01068, EC 4.1.2.13). Catalysed by fructose-bisphosphate aldolase, class II: EKO29_17050.
6) D-Fructose 1,6-bisphosphate <=> D-Fructose 6-phosphate. D-Fructose 1,6-bisphosphate + H2O <=> D-Fructose 6-phosphate + Orthophosphate (R00762, EC 3.1.3.11). Catalysed by fructose-1,6-bisphosphatase I: EKO29_03095.
7) D-Fructose 6-phosphate + D-Glyceraldehyde 3-phosphate <=> D-Erythrose 4-phosphate + D-Xylulose 5-phosphate. Reaction R01067 (tkt), as in step 8 of module M00004.
8) D-Erythrose 4-phosphate + Glycerone phosphate <=> Sedoheptulose 1,7-bisphosphate. Sedoheptulose 1,7-bisphosphate <=> Glycerone phosphate + D-Erythrose 4-phosphate (R01829, EC 4.1.2.13). Catalysed by fructose-bisphosphate aldolase, class II: EKO29_17050.
9) From the product of step 7: D-Erythrose 4-phosphate + D-Fructose 6-phosphate <=> Sedoheptulose 7-phosphate + D-Glyceraldehyde 3-phosphate. Reaction R08575 (tal), as in step 7 of module M00004.
10) From the product of step 8: Sedoheptulose 1,7-bisphosphate <=> Sedoheptulose 7-phosphate. Reaction R01845. No gene is listed for this step.
11) Sedoheptulose 7-phosphate + D-Glyceraldehyde 3-phosphate <=> D-Ribose 5-phosphate + D-Xylulose 5-phosphate. Reaction R01641 (tkt), as in step 6 of module M00004.
12) D-Ribose 5-phosphate <=> D-Ribulose 5-phosphate. Reaction R01056 (rpiA), as in step 5 of module M00004.
13) From the product of step 11: D-Xylulose 5-phosphate <=> D-Ribulose 5-phosphate. Reaction R01529 (EKO29_01955), as in step 4 of module M00004.
14) D-Ribulose 5-phosphate <=> D-Ribulose 1,5-bisphosphate. ATP + D-Ribulose 5-phosphate <=> ADP + D-Ribulose 1,5-bisphosphate (R01523, EC 2.7.1.19). Catalysed by phosphoribulokinase: EKO29_01505.

Reductive citrate cycle (Arnon-Buchanan cycle) (module M00173, partly present):
1) Acetyl-CoA <=> Pyruvate. Reaction R01196 or R10866. No gene is listed for this step.
2) Pyruvate <=> Phosphoenolpyruvate. ATP + Pyruvate + H2O <=> AMP + Phosphoenolpyruvate + Orthophosphate (R00199, EC 2.7.9.2). Catalysed by pyruvate, water dikinase: EKO29_11470.
3) Phosphoenolpyruvate <=> Oxaloacetate. Reaction R00345. No gene is listed for this step.
4) Oxaloacetate <=> (S)-Malate. Reaction R00342 (EKO29_18075), as in step 8 of module M00982.
5) (S)-Malate <=> Fumarate. Reaction R01082 (EKO29_05360, EKO29_11635), as in step 7 of module M00982.
6) Fumarate <=> Succinate. Reaction R02164 (EKO29_09000, EKO29_09005, sdhC, sdhD), as in step 6 of module M00982.
7) Succinate <=> Succinyl-CoA. ATP + Succinate + CoA <=> ADP + Orthophosphate + Succinyl-CoA (R00405, EC 6.2.1.5). Catalysed by succinyl-CoA synthetase alpha subunit: sucD (EKO29_09025); succinyl-CoA synthetase beta subunit: EKO29_09020.
8) Succinyl-CoA <=> 2-Oxoglutarate. Reaction R01197. No gene is listed for this step.
9) 2-Oxoglutarate <=> Isocitrate. Isocitrate + NADP+ <=> 2-Oxoglutarate + CO2 + NADPH + H+ (R00267, EC 1.1.1.42). Catalysed by isocitrate dehydrogenase: EKO29_11410, EKO29_11415.
10) Isocitrate <=> cis-Aconitate. Isocitrate <=> cis-Aconitate + H2O (R01900, EC 4.2.1.3). Catalysed by aconitate hydratase 2 / 2-methylisocitrate dehydratase: acnB, EKO29_17855.
11) cis-Aconitate <=> Citrate. Citrate <=> cis-Aconitate + H2O (R01325, EC 4.2.1.3). Catalysed by aconitate hydratase 2 / 2-methylisocitrate dehydratase: acnB, EKO29_17855.
12) Citrate <=> (3S)-Citryl-CoA. Reaction R01322. No gene is listed for this step.
13) (3S)-Citryl-CoA <=> Oxaloacetate + Acetyl-CoA. Reaction R00354. No gene is listed for this step.

Formaldehyde assimilation, serine pathway (module M00346, partly present):
1) Glycine <=> L-Serine. 5,10-Methylenetetrahydrofolate + Glycine + H2O <=> Tetrahydrofolate + L-Serine (R00945, EC 2.1.2.1). Catalysed by glycine hydroxymethyltransferase: EKO29_13520, EKO29_17395.
2) L-Serine <=> Hydroxypyruvate. L-Serine + Glyoxylate <=> Hydroxypyruvate + Glycine (R00588, EC 2.6.1.45). Catalysed by alanine-glyoxylate transaminase / serine-glyoxylate transaminase / serine-pyruvate transaminase: EKO29_08800.
3) Hydroxypyruvate <=> D-Glycerate. D-Glycerate + NAD+ <=> Hydroxypyruvate + NADH + H+ (R01388, EC 1.1.1.29, 1.1.1.81). Catalysed by glycerate dehydrogenase: EKO29_04140; glyoxylate/hydroxypyruvate reductase: EKO29_14525.
4) D-Glycerate <=> 2-Phospho-D-glycerate. Reaction R08572. No gene is listed for this step.
5) 2-Phospho-D-glycerate <=> Phosphoenolpyruvate. 2-Phospho-D-glycerate <=> Phosphoenolpyruvate + H2O (R00658, EC 4.2.1.11). Catalysed by enolase 1/2/3: EKO29_14900.
6) Phosphoenolpyruvate <=> Oxaloacetate. Reaction R00345. No gene is listed for this step.
7) Oxaloacetate <=> (S)-Malate. Reaction R00342 (EKO29_18075), as in step 8 of module M00982.
8) (S)-Malate <=> L-Malyl-CoA. Reaction R01256. No gene is listed for this step.
9) L-Malyl-CoA <=> Glyoxylate. Reaction R00473. No gene is listed for this step.
10) Glyoxylate <=> Glycine. Reaction R00588 (EKO29_08800), as in step 2 of module M00346.

Dimethylsulfoniopropionate (DMSP) degradation, demethylation pathway, DMSP => methanethiol (module M00990, partly present):
1) S,S-Dimethyl-beta-propiothetin <=> 3-(Methylthio)propanoate. Reaction R10333. No gene is listed for this step.
2) 3-(Methylthio)propanoate <=> 3-(Methylthio)propanoyl-CoA. ATP + 3-(Methylthio)propanoate + CoA <=> AMP + Diphosphate + 3-(Methylthio)propanoyl-CoA (R10820, EC 6.2.1.44). Catalysed by 3-(methylthio)propionyl---CoA ligase: EKO29_00120.
3) 3-(Methylthio)propanoyl-CoA <=> 3-(Methylthio)acryloyl-CoA. 3-(Methylthio)propanoyl-CoA + Acceptor <=> 3-(Methylthio)acryloyl-CoA + Reduced acceptor (R11130, EC 1.3.99.41). Catalysed by 3-(methylsulfanyl)propanoyl-CoA dehydrogenase: EKO29_10000, EKO29_12385, EKO29_17770.
4) 3-(Methylthio)acryloyl-CoA <=> Methanethiol + Acetaldehyde. Reaction R10936. No gene is listed for this step.

Further reactions:
* Acetyl-CoA <=> Malonyl-CoA. ATP + Acetyl-CoA + HCO3- <=> ADP + Orthophosphate + Malonyl-CoA (R00742, EC 6.4.1.2). Catalysed by acetyl-CoA carboxylase, biotin carboxylase subunit: accC (EKO29_03135); acetyl-CoA carboxylase carboxyl transferase subunit alpha: accA (EKO29_08750); acetyl-CoA carboxylase carboxyl transferase subunit beta: EKO29_15670; acetyl-CoA carboxylase biotin carboxyl carrier protein: EKO29_03140.
* 3-Hydroxypropionyl-CoA <=> Propenoyl-CoA. 3-Hydroxypropionyl-CoA <=> Propenoyl-CoA + H2O (R03045, EC 4.2.1.17). Catalysed by 3-hydroxyacyl-CoA dehydrogenase / enoyl-CoA hydratase / 3-hydroxybutyryl-CoA epimerase / enoyl-CoA isomerase: fadB (EKO29_02945).
* Propenoyl-CoA <=> Propanoyl-CoA. Propanoyl-CoA + NADP+ <=> Propenoyl-CoA + NADPH + H+ (R00919, EC 1.3.1.-). Catalysed by acrylyl-CoA reductase (NADPH): EKO29_12670, EKO29_13150.
* Crotonoyl-CoA <=> (S)-3-Hydroxybutanoyl-CoA. (S)-3-Hydroxybutanoyl-CoA <=> Crotonoyl-CoA + H2O (R03026, EC 4.2.1.17). Catalysed by 3-hydroxyacyl-CoA dehydrogenase / enoyl-CoA hydratase / 3-hydroxybutyryl-CoA epimerase / enoyl-CoA isomerase: fadB.
* (S)-3-Hydroxybutanoyl-CoA <=> Acetoacetyl-CoA. (S)-3-Hydroxybutanoyl-CoA + NAD+ <=> Acetoacetyl-CoA + NADH + H+ (R01975, EC 1.1.1.35). Catalysed by 3-hydroxyacyl-CoA dehydrogenase / enoyl-CoA hydratase / 3-hydroxybutyryl-CoA epimerase / enoyl-CoA isomerase: fadB.
* Acetoacetyl-CoA <=> Acetyl-CoA. 2 Acetyl-CoA <=> CoA + Acetoacetyl-CoA (R00238, EC 2.3.1.16, 2.3.1.9). Catalysed by acetyl-CoA C-acetyltransferase: EKO29_09910, EKO29_12755; acetyl-CoA acyltransferase: fadA (EKO29_02950), fadI (EKO29_16405).
* 2-Hydroxymuconate semialdehyde <=> 2-Hydroxymuconate. 2-Hydroxymuconate semialdehyde + NAD+ + H2O <=> 2-Hydroxymuconate + NADH + H+ (R02762, EC 1.2.1.85). Catalysed by aminomuconate-semialdehyde/2-hydroxymuconate-6-semialdehyde dehydrogenase: EKO29_05100.
* 2-Hydroxy-5-methyl-cis,cis-muconic semialdehyde <=> 2-Hydroxy-5-methyl-cis,cis-muconate. 2-Hydroxy-5-methyl-cis,cis-muconic semialdehyde + NAD+ + H2O <=> 2-Hydroxy-5-methyl-cis,cis-muconate + NADH + H+ (R05353, EC 1.2.1.85). Catalysed by aminomuconate-semialdehyde/2-hydroxymuconate-6-semialdehyde dehydrogenase: EKO29_05100.
* Oxaloacetate + Acetyl-CoA <=> Citrate. Citrate + CoA <=> Acetyl-CoA + H2O + Oxaloacetate (R00351, EC 2.3.3.1, 2.3.3.5). Catalysed by citrate synthase: EKO29_08985; 2-methylcitrate synthase: EKO29_11955.
* Isocitrate <=> Oxalosuccinate. Isocitrate + NADP+ <=> Oxalosuccinate + NADPH + H+ (R01899, EC 1.1.1.42). Catalysed by isocitrate dehydrogenase: EKO29_11410, EKO29_11415.
* Oxalosuccinate <=> 2-Oxoglutarate. Oxalosuccinate <=> 2-Oxoglutarate + CO2 (R00268, EC 1.1.1.42). Catalysed by isocitrate dehydrogenase: EKO29_11410, EKO29_11415.
* 2-Oxoglutarate <=> L-Glutamate. L-Glutamate + NADP+ + H2O <=> 2-Oxoglutarate + Ammonia + NADPH + H+ (R00248, EC 1.4.1.13). Catalysed by glutamate synthase (NADPH) large chain: EKO29_18635; glutamate synthase (NADPH) small chain: EKO29_18640.
* 5-Oxopentanoate <=> Glutarate. 5-Oxopentanoate + NAD+ + H2O <=> Glutarate + NADH + H+ (R02401, EC 1.2.1.20). Catalysed by succinate-semialdehyde dehydrogenase / glutarate-semialdehyde dehydrogenase: EKO29_09500, EKO29_11710.
* Glutaryl-CoA <=> Crotonoyl-CoA. Glutaryl-CoA + Electron-transferring flavoprotein <=> Crotonoyl-CoA + Reduced electron-transferring flavoprotein + CO2 (R02488, EC 1.3.8.6). Catalysed by glutaryl-CoA dehydrogenase: EKO29_03725.
* (R)-2-Hydroxyglutarate <=> 2-Oxoglutarate (R13036, EC 1.1.-.-). Catalysed by (R)-2-hydroxyglutarate dehydrogenase: EKO29_11465.
* 5-Carboxy-2-pentenoyl-CoA <=> (3S)-3-Hydroxyadipyl-CoA. 5-Carboxy-2-pentenoyl-CoA + H2O <=> (3S)-3-Hydroxyadipyl-CoA (R06942, EC 4.2.1.17). Catalysed by 3-hydroxyacyl-CoA dehydrogenase / enoyl-CoA hydratase / 3-hydroxybutyryl-CoA epimerase / enoyl-CoA isomerase: fadB.
* (3S)-3-Hydroxyadipyl-CoA <=> 3-Oxoadipyl-CoA. (3S)-3-Hydroxyadipyl-CoA + NAD+ <=> 3-Oxoadipyl-CoA + NADH + H+ (R06941, EC 1.1.1.35). Catalysed by 3-hydroxyacyl-CoA dehydrogenase / enoyl-CoA hydratase / 3-hydroxybutyryl-CoA epimerase / enoyl-CoA isomerase: fadB.
* 3-Oxoadipyl-CoA <=> Succinyl-CoA. Succinyl-CoA + Acetyl-CoA <=> CoA + 3-Oxoadipyl-CoA (R00829, EC 2.3.1.16). Catalysed by acetyl-CoA acyltransferase: fadA, fadI.
* Acetate <=> Acetyl-CoA. ATP + Acetate + CoA <=> AMP + Diphosphate + Acetyl-CoA (R00235, EC 6.2.1.1). Catalysed by acetyl-CoA synthetase: acs (EKO29_17235).
* 10-Formyltetrahydrofolate <=> 5,10-Methenyltetrahydrofolate. 5,10-Methenyltetrahydrofolate + H2O <=> 10-Formyltetrahydrofolate + H+ (R01655, EC 3.5.4.9). Catalysed by methylenetetrahydrofolate dehydrogenase (NADP+) / methenyltetrahydrofolate cyclohydrolase: folD (EKO29_04760), folD (EKO29_12625).
* 5,10-Methenyltetrahydrofolate <=> 5,10-Methylenetetrahydrofolate. 5,10-Methylenetetrahydrofolate + NADP+ <=> 5,10-Methenyltetrahydrofolate + NADPH (R01220, EC 1.5.1.5). Catalysed by methylenetetrahydrofolate dehydrogenase (NADP+) / methenyltetrahydrofolate cyclohydrolase: folD.
* (2R)-3-Sulfolactate <=> 3-Sulfopyruvate. (2R)-3-Sulfolactate + NAD+ <=> 3-Sulfopyruvate + NADH + H+ (R07136, EC 1.1.1.37). Catalysed by malate dehydrogenase: EKO29_18075.
* D-Galactonate <=> 2-Dehydro-3-deoxy-D-galactonate. D-Galactonate <=> 2-Dehydro-3-deoxy-D-galactonate + H2O (R03033, EC 4.2.1.6). Catalysed by galactonate dehydratase: EKO29_16035.
* L-Aspartate <=> 4-Phospho-L-aspartate. ATP + L-Aspartate <=> ADP + 4-Phospho-L-aspartate (R00480, EC 2.7.2.4). Catalysed by aspartate kinase: lysC (EKO29_11815); bifunctional aspartokinase / homoserine dehydrogenase 1: EKO29_04070; bifunctional aspartokinase / homoserine dehydrogenase 2: EKO29_01940.
* 4-Phospho-L-aspartate <=> L-Aspartate 4-semialdehyde. L-Aspartate 4-semialdehyde + Orthophosphate + NADP+ <=> 4-Phospho-L-aspartate + NADPH + H+ (R02291, EC 1.2.1.11). Catalysed by aspartate-semialdehyde dehydrogenase: EKO29_15685.
* 5-Carboxymethyl-2-hydroxymuconate <=> 5-Carboxy-2-oxohept-3-enedioate (R04379, EC 5.3.3.10). Catalysed by 5-carboxymethyl-2-hydroxymuconate isomerase: EKO29_15695.
* 2-Dehydro-3-deoxy-D-gluconate <=> 2-Dehydro-3-deoxy-6-phospho-D-gluconate. ATP + 2-Dehydro-3-deoxy-D-gluconate <=> ADP + 2-Dehydro-3-deoxy-6-phospho-D-gluconate (R01541, EC 2.7.1.45). Catalysed by 2-dehydro-3-deoxygluconokinase: EKO29_05475.
* D-Fructose 6-phosphate <=> D-Fructose 1,6-bisphosphate. ATP + D-Fructose 6-phosphate <=> ADP + D-Fructose 1,6-bisphosphate (R00756, EC 2.7.1.11). Catalysed by 6-phosphofructokinase 1: EKO29_10805.
* Oxaloacetate <=> Phosphoenolpyruvate. ATP + Oxaloacetate <=> ADP + Phosphoenolpyruvate + CO2 (R00341, EC 4.1.1.49). Catalysed by phosphoenolpyruvate carboxykinase (ATP): pckA (EKO29_01135).
* (S)-Malate <=> Pyruvate + CO2. (S)-Malate + NADP+ <=> Pyruvate + CO2 + NADPH + H+ (R00216, EC 1.1.1.40). Catalysed by malate dehydrogenase (oxaloacetate-decarboxylating)(NADP+): EKO29_01900.
* Nitrite <=> Ammonia. Ammonia + 3 NAD+ + 2 H2O <=> Nitrite + 3 NADH + 3 H+ (R00787, EC 1.7.1.15). Catalysed by nitrite reductase (NADH) large subunit: EKO29_04425; nitrite reductase (NADH) small subunit: nirD (EKO29_04420).
* Thiosulfate <=> Tetrathionate. 2 Thiosulfate + Decylubiquinone <=> Tetrathionate + Decylubiquinol (R07177, EC 1.8.5.2). Catalysed by thiosulfate dehydrogenase (quinone) large subunit: EKO29_02970.
* Acetaldehyde <=> Acetate. Acetaldehyde + NAD+ + H2O <=> Acetate + NADH + H+ (R00710, EC 1.2.1.3). Catalysed by aldehyde dehydrogenase (NAD+): EKO29_12365.
* Glycolate <=> Glyoxylate. Glycolate + NADP+ <=> Glyoxylate + NADPH + H+ (R00465, EC 1.1.1.79). Catalysed by glyoxylate/hydroxypyruvate reductase: EKO29_14525.
* Glycolate <=> Glyoxylate. Glycolate + NAD+ <=> Glyoxylate + NADH + H+ (R00717, EC 1.1.1.29). Catalysed by glycerate dehydrogenase: EKO29_04140.
* Fumarate + Acetoacetate <=> 4-Fumarylacetoacetate. Acetoacetate + Fumarate <=> 4-Fumarylacetoacetate + H2O (R01364, EC 3.7.1.2). Catalysed by fumarylacetoacetase: fahA (EKO29_15380).
* (S)-Malate <=> Glyoxylate. (S)-Malate + CoA <=> Acetyl-CoA + H2O + Glyoxylate (R00472, EC 2.3.3.9). Catalysed by malate synthase: EKO29_17105.
* Pyruvate <=> Phosphoenolpyruvate. ATP + Pyruvate <=> ADP + Phosphoenolpyruvate (R00200, EC 2.7.1.40). Catalysed by pyruvate kinase: pyk (EKO29_10795).
